# Protein export - Mycoplasmopsis californica HAZ160_1
KEGG pathway mcm03060
Organism: Mycoplasmopsis californica HAZ160_1 (Prokaryotes > Bacteria > Mycoplasmatota > Mycoplasmopsis)
Projected from a reference pathway through KEGG orthologs, so not all of it need apply to this organism.
Only part of this genome's gene assignments is listed here.
Class: Genetic Information Processing > Folding, sorting and degradation

[Genes]
* secA (MCAL160_0044): preprotein translocase subunit SecA [K03070; EC 7.4.2.8]
* secY (MCAL160_0614): preprotein translocase subunit SecY [K03076]
* lspA (MCAL160_0705): signal peptidase II [K03101; EC 3.4.23.36]
* ffh (MCAL160_0379): signal recognition particle subunit SRP54 [K03106; EC 3.6.5.4]
* ftsY (MCAL160_0062): fused signal recognition particle receptor [K03110]
* yidC (MCAL160_1047): YidC/Oxa1 family membrane protein insertase [K03217]
* secDF (MCAL160_0671): SecD/SecF fusion protein [K12257]
